A KEGG organism pathway
Organism: Dermacoccus nishinomiyaensis (Prokaryotes > Bacteria > Actinomycetota > Dermacoccus) (part 2 of 2)
Genes are placed on KEGG's reference pathway by orthology. The organism may not use every step.

Further reactions
* Acetyl-CoA <=> Malonyl-CoA. ATP + Acetyl-CoA + HCO3- <=> ADP + Orthophosphate + Malonyl-CoA (R00742, EC 6.4.1.2). Catalysed by acetyl-CoA/propionyl-CoA/long-chain acyl-CoA carboxylase, biotin carboxylase, biotin carboxyl carrier protein: HX89_10505; acetyl-CoA/propionyl-CoA carboxylase carboxyl transferase subunit: HX89_08990.
* Acetate <=> Acetyl-CoA. ATP + Acetate + CoA <=> AMP + Diphosphate + Acetyl-CoA (R00235, EC 6.2.1.1). Catalysed by acetyl-CoA synthetase: HX89_12675, HX89_12785.
* Propanoyl-CoA + Acetyl-CoA <=> 2-Methylacetoacetyl-CoA. Propanoyl-CoA + Acetyl-CoA <=> CoA + 2-Methylacetoacetyl-CoA (R00927, EC 2.3.1.16). Catalysed by acetyl-CoA acyltransferase: HX89_06530.
* Acetaldehyde <=> Acetate. Acetaldehyde + NADP+ + H2O <=> Acetate + NADPH + H+ (R00711, EC 1.2.1.-). Catalysed by aldehyde dehydrogenase: HX89_01545.
* Malonyl-CoA <=> Dodecanoyl-[acyl-carrier protein]. Malonyl-CoA + Acetyl-CoA <=> Dodecanoyl-[acyl-carrier protein] (R11671). Catalysed by 3-oxoacyl-[acyl-carrier protein] reductase: HX89_03535, fabG (HX89_03605), HX89_07635, HX89_07655, HX89_10300; [acyl-carrier-protein] S-malonyltransferase: HX89_08970.
* Pyruvate <=> Phosphoenolpyruvate. ATP + Pyruvate <=> ADP + Phosphoenolpyruvate (R00200, EC 2.7.1.40). Catalysed by pyruvate kinase: HX89_08135.
* Pyruvate <=> Acetyl-CoA. Pyruvate + CoA + NAD+ <=> Acetyl-CoA + CO2 + NADH + H+ (R00209, EC 1.2.1.104). Catalysed by pyruvate dehydrogenase E1 component: HX89_08960; dihydrolipoyl dehydrogenase: HX89_08695; pyruvate dehydrogenase E2 component (dihydrolipoyllysine-residue acetyltransferase): HX89_06035.
* Oxaloacetate <=> Phosphoenolpyruvate. GTP + Oxaloacetate <=> GDP + Phosphoenolpyruvate + CO2 (R00431, EC 4.1.1.32). Catalysed by phosphoenolpyruvate carboxykinase (GTP): HX89_02575.
* Oxaloacetate <=> Phosphoenolpyruvate. ITP + Oxaloacetate <=> IDP + Phosphoenolpyruvate + CO2 (R00726, EC 4.1.1.32). Catalysed by phosphoenolpyruvate carboxykinase (GTP): HX89_02575.
* L-Tyrosine <=> 3-(4-Hydroxyphenyl)pyruvate. L-Tyrosine + 2-Oxoglutarate <=> 3-(4-Hydroxyphenyl)pyruvate + L-Glutamate (R00734, EC 2.6.1.9). Catalysed by histidinol-phosphate aminotransferase: HX89_02105, HX89_08740.
* Isopentenyl diphosphate + Geranyl diphosphate <=> 2-cis,6-trans-Farnesyl diphosphate. Geranyl diphosphate + Isopentenyl diphosphate <=> 2-cis,6-trans-Farnesyl diphosphate + Diphosphate (R08528, EC 2.5.1.68). Catalysed by short-chain Z-isoprenyl diphosphate synthase: HX89_11055.
* Dimethylallyl diphosphate <=> tRNA containing 6-isopentenyladenosine. Dimethylallyl diphosphate + tRNA adenine <=> Diphosphate + tRNA containing 6-isopentenyladenosine (R01122, EC 2.5.1.75). Catalysed by tRNA dimethylallyltransferase: HX89_05725.
* Dimethylallyl diphosphate <=> 1-Hydroxy-2-methyl-2-butenyl 4-diphosphate. Dimethylallyl diphosphate + 2 Oxidized ferredoxin + H2O <=> 1-Hydroxy-2-methyl-2-butenyl 4-diphosphate + 2 Reduced ferredoxin + 2 H+ (R08210, EC 1.17.7.4). Catalysed by 4-hydroxy-3-methylbut-2-en-1-yl diphosphate reductase: HX89_04015.
* Menaquinone <=> Menaquinol. Menaquinone + H+ + NADH <=> Menaquinol + NAD+ (R02964, EC 1.6.5.2). Catalysed by NAD(P)H dehydrogenase (quinone): HX89_03585.
* Phylloquinol <=> Phylloquinone. Phylloquinone + NADH + H+ <=> Phylloquinol + NAD+ (R03816, EC 1.6.5.2). Catalysed by NAD(P)H dehydrogenase (quinone): HX89_03585.
* Diacetyl <=> (S)-Acetoin. Diacetyl + NADH + H+ <=> (S)-Acetoin + NAD+ (R09078, EC 1.1.1.304). Catalysed by meso-butanediol dehydrogenase / (S,S)-butanediol dehydrogenase / diacetyl reductase: HX89_00990.
* L-Valine <=> 3-Methyl-2-oxobutanoic acid. L-Valine + Pyruvate <=> 3-Methyl-2-oxobutanoic acid + L-Alanine (R01215, EC 2.6.1.66). Catalysed by alanine-synthesizing transaminase: HX89_07080.
* 2-Oxoglutarate <=> Succinyl-CoA. 2-Oxoglutarate + CoA + NAD+ <=> Succinyl-CoA + CO2 + NADH + H+ (R08549, EC 1.2.1.105). Catalysed by dihydrolipoyl dehydrogenase: HX89_08695; multifunctional 2-oxoglutarate metabolism enzyme: kgd (HX89_04725).
* L-Glutamate <=> 2-Oxoglutarate. 2 L-Glutamate + NADP+ <=> L-Glutamine + 2-Oxoglutarate + NADPH + H+ (R00114, EC 1.4.1.13). Catalysed by glutamate synthase (NADPH) large chain: HX89_08145; glutamate synthase (NADPH) small chain: gltD (HX89_08140).
* L-Glutamate <=> L-Glutamyl 5-phosphate. ATP + L-Glutamate <=> ADP + L-Glutamyl 5-phosphate (R00239, EC 2.7.2.11). Catalysed by glutamate 5-kinase: HX89_09335.
* L-Glutamate <=> N-Acetyl-L-glutamate. Acetyl-CoA + L-Glutamate <=> CoA + N-Acetyl-L-glutamate (R00259, EC 2.3.1.1). Catalysed by amino-acid N-acetyltransferase: HX89_12480; glutamate N-acetyltransferase / amino-acid N-acetyltransferase: HX89_08610; N-acetylglutamate synthase: HX89_04325.
* N-Acetyl-L-glutamate <=> N-Acetyl-L-glutamate 5-phosphate. ATP + N-Acetyl-L-glutamate <=> ADP + N-Acetyl-L-glutamate 5-phosphate (R02649, EC 2.7.2.8). Catalysed by acetylglutamate kinase: HX89_08605.
* Uroporphyrinogen I <=> Coproporphyrinogen I. Uroporphyrinogen I <=> Coproporphyrinogen I + 4 CO2 (R04972, EC 4.1.1.37). Catalysed by uroporphyrinogen decarboxylase: HX89_06555.
* Coproporphyrinogen III <=> Coproporphyrin III. Coproporphyrinogen III + 3 Oxygen <=> Coproporphyrin III + 3 Hydrogen peroxide (R04178, EC 1.3.3.15). Catalysed by protoporphyrinogen/coproporphyrinogen III oxidase: HX89_06570.
* Protoporphyrin <=> Magnesium protoporphyrin. ATP + Protoporphyrin + Magnesium cation + H2O <=> ADP + Orthophosphate + Magnesium protoporphyrin + 2 H+ (R03877, EC 6.6.1.1). Catalysed by magnesium chelatase subunit D: HX89_07940.
* Heme <=> Heme O. Heme + H2O + trans,trans-Farnesyl diphosphate <=> Heme O + Diphosphate (R07411, EC 2.5.1.141). Catalysed by heme o synthase: HX89_07740.
* 3-Phospho-D-glycerate <=> 3-Phospho-D-glyceroyl phosphate. ATP + 3-Phospho-D-glycerate <=> ADP + 3-Phospho-D-glyceroyl phosphate (R01512, EC 2.7.2.3). Catalysed by phosphoglycerate kinase: pgk (HX89_07785).
* 3-Phospho-D-glycerate <=> 3-Phosphonooxypyruvate. 3-Phospho-D-glycerate + NAD+ <=> 3-Phosphonooxypyruvate + NADH + H+ (R01513, EC 1.1.1.95). Catalysed by D-3-phosphoglycerate dehydrogenase / 2-oxoglutarate reductase: HX89_05815.
* L-Serine <=> Pyruvate. L-Serine <=> Pyruvate + Ammonia (R00220, EC 4.3.1.17, 4.3.1.19). Catalysed by L-serine dehydratase: HX89_09540; threonine dehydratase: HX89_13615.
* L-Serine <=> O-Phospho-L-serine. O-Phospho-L-serine + H2O <=> L-Serine + Orthophosphate (R00582, EC 3.1.3.3). Catalysed by phosphoserine phosphatase: HX89_07610.
* O-Phospho-L-serine <=> 3-Phosphonooxypyruvate. O-Phospho-L-serine + 2-Oxoglutarate <=> 3-Phosphonooxypyruvate + L-Glutamate (R04173, EC 2.6.1.52). Catalysed by phosphoserine aminotransferase: HX89_11555.
* L-Serine <=> L-Cysteine. L-Serine + Hydrogen sulfide <=> L-Cysteine + H2O (R00891, EC 4.2.1.22). Catalysed by cystathionine beta-synthase: HX89_07140.
* L-Serine <=> L-Cystathionine. L-Serine + L-Homocysteine <=> L-Cystathionine + H2O (R01290, EC 4.2.1.22). Catalysed by cystathionine beta-synthase: HX89_07140.
* L-Homocysteine <=> L-Methionine. 5-Methyltetrahydrofolate + L-Homocysteine <=> Tetrahydrofolate + L-Methionine (R00946, EC 2.1.1.13). Catalysed by 5-methyltetrahydrofolate--homocysteine methyltransferase: HX89_07440.
* 2-(2'-Methylthio)ethylmalic acid <=> 3-(2'-Methylthio)ethylmalic acid (R08620, EC 4.2.1.170). Catalysed by 3-isopropylmalate/(R)-2-methylmalate dehydratase large subunit: HX89_09880.
* 2-Oxo-5-methylthiopentanoic acid <=> Homomethionine. 2-Oxo-5-methylthiopentanoic acid + L-Amino acid <=> Homomethionine + 2-Oxo acid (R08622, EC 2.6.1.-). Catalysed by branched-chain amino acid aminotransferase: HX89_05145, HX89_06715.
* 2-Phospho-D-glycerate <=> Phosphoenolpyruvate. 2-Phospho-D-glycerate <=> Phosphoenolpyruvate + H2O (R00658, EC 4.2.1.11). Catalysed by enolase 1/2/3: eno (HX89_11195).
* 2-Phospho-D-glycerate <=> 3-Phospho-D-glycerate (R01518, EC 5.4.2.11). Catalysed by 2,3-bisphosphoglycerate-dependent phosphoglycerate mutase: HX89_11815.
* Ammonia <=> L-Glutamine. L-Glutamine + H2O <=> L-Glutamate + Ammonia (R00256, EC 3.5.1.2, 6.3.5.5). Catalysed by carbamoyl-phosphate synthase large subunit: carB; carbamoyl-phosphate synthase small subunit: HX89_08350; phosphoribosylformylglycinamidine synthase subunit PurQ / glutaminase: HX89_12130.
* L-Proline <=> (S)-1-Pyrroline-5-carboxylate. L-Proline + NAD+ <=> (S)-1-Pyrroline-5-carboxylate + NADH + H+ (R01248, EC 1.5.1.2). Catalysed by pyrroline-5-carboxylate reductase: HX89_12420.
* L-Proline <=> (S)-1-Pyrroline-5-carboxylate. L-Proline + NADP+ <=> (S)-1-Pyrroline-5-carboxylate + NADPH + H+ (R01251, EC 1.5.1.2). Catalysed by pyrroline-5-carboxylate reductase: HX89_12420.
* L-Proline <=> (S)-1-Pyrroline-5-carboxylate. L-Proline + Quinone <=> (S)-1-Pyrroline-5-carboxylate + Hydroquinone (R01253, EC 1.5.5.2). Catalysed by proline dehydrogenase: HX89_12425; RHH-type transcriptional regulator, proline utilization regulon repressor / proline dehydrogenase / delta 1-pyrroline-5-carboxylate dehydrogenase: HX89_13270.
* ATP + Glycerol <=> ADP + sn-Glycerol 3-phosphate (R00847, EC 2.7.1.30). Catalysed by glycerol kinase: glpK (HX89_02545).
* Links sn-Glycerol 3-phosphate and Glycerol. sn-Glycerol 3-phosphate + H2O <=> Glycerol + Orthophosphate (R00841, EC 3.1.3.21). Catalysed by glycerol-1-phosphatase: HX89_08545.
* Phosphatidate <=> CDP-diacylglycerol. CTP + Phosphatidate <=> Diphosphate + CDP-diacylglycerol (R01799, EC 2.7.7.41). Catalysed by phosphatidate cytidylyltransferase: HX89_09565.
* ADP <=> ATP. ATP + NDP <=> ADP + Nucleoside triphosphate (R00331, EC 2.7.4.6). Catalysed by nucleoside-diphosphate kinase: HX89_05460.
* L-Glutamate 5-semialdehyde <=> L-Glutamyl 5-phosphate. L-Glutamate 5-semialdehyde + Orthophosphate + NADP+ <=> L-Glutamyl 5-phosphate + NADPH + H+ (R03313, EC 1.2.1.41). Catalysed by glutamate-5-semialdehyde dehydrogenase: HX89_09315.
* N-Acetyl-L-glutamate 5-semialdehyde <=> N-Acetyl-L-glutamate 5-phosphate. N-Acetyl-L-glutamate 5-semialdehyde + Orthophosphate + NADP+ <=> N-Acetyl-L-glutamate 5-phosphate + NADPH + H+ (R03443, EC 1.2.1.38). Catalysed by N-acetyl-gamma-glutamyl-phosphate reductase: HX89_08620.
* sn-Glycerol 3-phosphate <=> Glycerone phosphate. sn-Glycerol 3-phosphate + NAD+ <=> Glycerone phosphate + NADH + H+ (R00842, EC 1.1.1.94). Catalysed by glycerol-3-phosphate dehydrogenase (NAD(P)+): HX89_09855.
* sn-Glycerol 3-phosphate <=> Glycerone phosphate. sn-Glycerol 3-phosphate + NADP+ <=> Glycerone phosphate + NADPH + H+ (R00844, EC 1.1.1.94). Catalysed by glycerol-3-phosphate dehydrogenase (NAD(P)+): HX89_09855.
* sn-Glycerol 3-phosphate <=> Glycerone phosphate. sn-Glycerol 3-phosphate + FAD <=> Glycerone phosphate + FADH2 (R00848, EC 1.1.5.3). Catalysed by glycerol-3-phosphate dehydrogenase: HX89_02530.
* D-Ribulose 5-phosphate <=> D-Xylulose 5-phosphate (R01529, EC 5.1.3.1). Catalysed by ribulose-phosphate 3-epimerase: HX89_08280.
* D-Fructose 6-phosphate <=> D-Fructose 1,6-bisphosphate. ATP + D-Fructose 6-phosphate <=> ADP + D-Fructose 1,6-bisphosphate (R00756, EC 2.7.1.11). Catalysed by ATP-dependent phosphofructokinase / diphosphate-dependent phosphofructokinase: HX89_02785.
* D-Fructose 1,6-bisphosphate <=> Glycerone phosphate + D-Glyceraldehyde 3-phosphate (R01068, EC 4.1.2.13). Catalysed by fructose-bisphosphate aldolase, class II: HX89_12235.
* D-Glyceraldehyde 3-phosphate <=> Glycerone phosphate (R01015, EC 5.3.1.1). Catalysed by triosephosphate isomerase (TIM): HX89_07780.
* D-Glyceraldehyde 3-phosphate <=> 3-Phospho-D-glyceroyl phosphate. D-Glyceraldehyde 3-phosphate + Orthophosphate + NAD+ <=> 3-Phospho-D-glyceroyl phosphate + NADH + H+ (R01061, EC 1.2.1.12). Catalysed by glyceraldehyde 3-phosphate dehydrogenase (phosphorylating): HX89_07790.
* D-Glyceraldehyde 3-phosphate + D-Fructose 6-phosphate <=> D-Erythrose 4-phosphate + D-Xylulose 5-phosphate. D-Fructose 6-phosphate + D-Glyceraldehyde 3-phosphate <=> D-Erythrose 4-phosphate + D-Xylulose 5-phosphate (R01067, EC 2.2.1.1). Catalysed by transketolase: HX89_07745.
* D-Glyceraldehyde 3-phosphate + Sedoheptulose 7-phosphate <=> D-Xylulose 5-phosphate + D-Ribose 5-phosphate. Sedoheptulose 7-phosphate + D-Glyceraldehyde 3-phosphate <=> D-Ribose 5-phosphate + D-Xylulose 5-phosphate (R01641, EC 2.2.1.1). Catalysed by transketolase: HX89_07745.
* D-Ribose 5-phosphate <=> 5-Phospho-alpha-D-ribose 1-diphosphate. ATP + D-Ribose 5-phosphate <=> AMP + 5-Phospho-alpha-D-ribose 1-diphosphate (R01049, EC 2.7.6.1). Catalysed by ribose-phosphate pyrophosphokinase: HX89_11230.
* D-Ribose 5-phosphate <=> D-Ribulose 5-phosphate (R01056, EC 5.3.1.6). Catalysed by ribose 5-phosphate isomerase B: HX89_05340.
* D-Glyceraldehyde 3-phosphate + Sedoheptulose 7-phosphate <=> D-Erythrose 4-phosphate + D-Fructose 6-phosphate. Sedoheptulose 7-phosphate + D-Glyceraldehyde 3-phosphate <=> D-Erythrose 4-phosphate + D-Fructose 6-phosphate (R08575, EC 2.2.1.2). Catalysed by transaldolase: HX89_07750.
* D-Fructose 6-phosphate <=> D-Fructose 1,6-bisphosphate. D-Fructose 1,6-bisphosphate + H2O <=> D-Fructose 6-phosphate + Orthophosphate (R00762, EC 3.1.3.11). Catalysed by fructose-1,6-bisphosphatase II: HX89_03995.
* D-Fructose 6-phosphate <=> D-Fructose 1,6-bisphosphate. Diphosphate + D-Fructose 6-phosphate <=> Orthophosphate + D-Fructose 1,6-bisphosphate (R00764, EC 2.7.1.90). Catalysed by ATP-dependent phosphofructokinase / diphosphate-dependent phosphofructokinase: HX89_02785.
* 2-Oxoadipate <=> Glutaryl-CoA. 2-Oxoadipate + CoA + NAD+ <=> Glutaryl-CoA + CO2 + NADH + H+ (R01933, EC 1.2.1.-). Catalysed by dihydrolipoyl dehydrogenase: HX89_08695.
* Glutaryl-CoA <=> Crotonoyl-CoA. Glutaryl-CoA + Electron-transferring flavoprotein <=> Crotonoyl-CoA + Reduced electron-transferring flavoprotein + CO2 (R02488, EC 1.3.8.6). Catalysed by glutaryl-CoA dehydrogenase: HX89_13010.
* Indole <=> L-Tryptophan. L-Serine + Indole <=> L-Tryptophan + H2O (R00674, EC 4.2.1.20). Catalysed by tryptophan synthase alpha chain: HX89_08165; tryptophan synthase beta chain: HX89_08170.
* Propanoyl-CoA <=> (S)-Methylmalonyl-CoA. ATP + Propanoyl-CoA + HCO3- <=> ADP + Orthophosphate + (S)-Methylmalonyl-CoA (R01859, EC 6.4.1.3). Catalysed by acetyl-CoA/propionyl-CoA/long-chain acyl-CoA carboxylase, biotin carboxylase, biotin carboxyl carrier protein: HX89_10505; acetyl-CoA/propionyl-CoA carboxylase carboxyl transferase subunit: HX89_08990; propionyl-CoA/long-chain acyl-CoA carboxylase carboxyl transferase subunit: HX89_10435; acyl-CoA carboxylase epsilon subunit: HX89_10440.
* Prephenate <=> 3-(4-Hydroxyphenyl)pyruvate. Prephenate + NAD+ <=> 3-(4-Hydroxyphenyl)pyruvate + CO2 + NADH + H+ (R01728, EC 1.3.1.12). Catalysed by prephenate dehydrogenase: HX89_06905.
* Isocitrate <=> Oxalosuccinate. Isocitrate + NADP+ <=> Oxalosuccinate + NADPH + H+ (R01899, EC 1.1.1.42). Catalysed by isocitrate dehydrogenase: HX89_10740.
* Oxalosuccinate <=> 2-Oxoglutarate. Oxalosuccinate <=> 2-Oxoglutarate + CO2 (R00268, EC 1.1.1.42). Catalysed by isocitrate dehydrogenase: HX89_10740.
* (S)-Malate <=> Oxaloacetate. (S)-Malate + Quinone <=> Oxaloacetate + Hydroquinone (R00361, EC 1.1.5.4). Catalysed by malate dehydrogenase (quinone): HX89_09070.
* (S)-Malate <=> Fumarate. (S)-Malate <=> Fumarate + H2O (R01082, EC 4.2.1.2). Catalysed by fumarate hydratase, class I: HX89_03965; fumarate hydratase, class II: fumC (HX89_04260).
* D-Glucose 1-phosphate <=> alpha-D-Glucose 6-phosphate (R00959, EC 5.4.2.2). Catalysed by phosphoglucomutase: HX89_04970.
* alpha-D-Glucose 6-phosphate <=> beta-D-Glucose 6-phosphate (R02739, EC 5.3.1.9). Catalysed by glucose-6-phosphate isomerase: HX89_07755.
* beta-D-Glucose 6-phosphate <=> D-Glucono-1,5-lactone 6-phosphate. beta-D-Glucose 6-phosphate + NADP+ <=> D-Glucono-1,5-lactone 6-phosphate + NADPH + H+ (R02736, EC 1.1.1.363, 1.1.1.49). Catalysed by glucose-6-phosphate 1-dehydrogenase: HX89_07760.
* D-Glucono-1,5-lactone 6-phosphate <=> 6-Phospho-D-gluconate. D-Glucono-1,5-lactone 6-phosphate + H2O <=> 6-Phospho-D-gluconate (R02035, EC 3.1.1.31). Catalysed by 6-phosphogluconolactonase: HX89_07770.
* 6-Phospho-D-gluconate <=> D-Ribulose 5-phosphate. 6-Phospho-D-gluconate + NADP+ <=> D-Ribulose 5-phosphate + CO2 + NADPH + H+ (R01528, EC 1.1.1.44). Catalysed by 6-phosphogluconate dehydrogenase: HX89_00675.
* 6-Phospho-D-gluconate <=> D-Ribulose 5-phosphate. 6-Phospho-D-gluconate + NAD+ <=> D-Ribulose 5-phosphate + CO2 + NADH + H+ (R10221, EC 1.1.1.343). Catalysed by 6-phosphogluconate dehydrogenase: HX89_00675.
* beta-D-Glucose 6-phosphate <=> D-Glucono-1,5-lactone 6-phosphate. beta-D-Glucose 6-phosphate + NAD+ <=> D-Glucono-1,5-lactone 6-phosphate + NADH + H+ (R10907, EC 1.1.1.363). Catalysed by glucose-6-phosphate 1-dehydrogenase: HX89_07760.
* alpha-D-Glucose 6-phosphate <=> beta-D-Fructose 6-phosphate (R02740, EC 5.3.1.9). Catalysed by glucose-6-phosphate isomerase: HX89_07755.
* alpha-D-Glucose 6-phosphate <=> D-Fructose 6-phosphate (R13199, EC 5.3.1.9). Catalysed by glucose-6-phosphate isomerase: HX89_07755.
* D-Glucose 1-phosphate <=> D-Glucose 6-phosphate (R08639, EC 5.4.2.2). Catalysed by phosphoglucomutase: HX89_04970.
* D-Glucose 6-phosphate <=> D-Glucose. ATP + D-Glucose <=> ADP + D-Glucose 6-phosphate (R00299, EC 2.7.1.2). Catalysed by glucokinase: HX89_06165, HX89_06170.
* D-Gluconic acid <=> 6-Phospho-D-gluconate. ATP + D-Gluconic acid <=> ADP + 6-Phospho-D-gluconate (R01737, EC 2.7.1.12). Catalysed by gluconokinase: HX89_12470.
* D-Glucose 6-phosphate <=> D-Fructose 6-phosphate (R00771, EC 5.3.1.9). Catalysed by glucose-6-phosphate isomerase: HX89_07755.
* D-Glucose 6-phosphate <=> 1D-myo-Inositol 3-phosphate (R07324, EC 5.5.1.4). Catalysed by myo-inositol-1-phosphate synthase: HX89_00440.
* 1D-myo-Inositol 3-phosphate <=> myo-Inositol. 1D-myo-Inositol 3-phosphate + H2O <=> myo-Inositol + Orthophosphate (R01187, EC 3.1.3.25). Catalysed by myo-inositol-1(or 4)-monophosphatase: HX89_06365.
* Starch <=> D-Glucose 1-phosphate. Starch + Orthophosphate <=> Amylose + D-Glucose 1-phosphate (R02111, EC 2.4.1.1). Catalysed by 4-alpha-glucanotransferase: HX89_06850.
* Starch <=> Maltose + Dextrin. Starch <=> Dextrin + Maltose (R02112, EC 3.2.1.1). Catalysed by maltose alpha-D-glucosyltransferase / alpha-amylase: HX89_04980.
* Maltodextrin <=> Maltose. Maltodextrin + H2O <=> Maltose (R11262, EC 3.2.1.1). Catalysed by maltose alpha-D-glucosyltransferase / alpha-amylase: HX89_04980.
* L-Homoserine <=> O-Succinyl-L-homoserine. Succinyl-CoA + L-Homoserine <=> CoA + O-Succinyl-L-homoserine (R01777, EC 2.3.1.46). Catalysed by homoserine O-acetyltransferase/O-succinyltransferase: HX89_05860.
* O-Succinyl-L-homoserine <=> Succinate + L-Cystathionine. O-Succinyl-L-homoserine + L-Cysteine <=> L-Cystathionine + Succinate (R03260, EC 2.5.1.48). Catalysed by cystathionine gamma-synthase: HX89_09850, HX89_11085.
* Succinate <=> Succinyl-CoA. ATP + Succinate + CoA <=> ADP + Orthophosphate + Succinyl-CoA (R00405, EC 6.2.1.5). Catalysed by succinyl-CoA synthetase alpha subunit: HX89_10840; succinyl-CoA synthetase beta subunit: HX89_10845.
* Succinate <=> Fumarate. Quinone + Succinate <=> Hydroquinone + Fumarate (R02164, EC 1.3.5.1). Catalysed by succinate dehydrogenase flavoprotein subunit: sdhA (HX89_10620); succinate dehydrogenase iron-sulfur subunit: HX89_10615; succinate dehydrogenase cytochrome b subunit: HX89_10625.
* L-Threonine <=> Glycine. L-Threonine <=> Glycine + Acetaldehyde (R00751, EC 4.1.2.48). Catalysed by threonine aldolase: HX89_09380.
* L-Threonine <=> 2-Oxobutanoate. L-Threonine <=> 2-Oxobutanoate + Ammonia (R00996, EC 4.3.1.19). Catalysed by threonine dehydratase: HX89_13615.
* gamma-Carotene <=> Chlorobactene. gamma-Carotene + 2 Acceptor <=> Chlorobactene + 2 Reduced acceptor (R07541, EC 1.3.99.39). Catalysed by carotenoid phi-ring synthase / carotenoid chi-ring synthase: HX89_02440.
* Fe-coproporphyrin III <=> Coproporphyrin III. Fe-coproporphyrin III + 2 H+ <=> Coproporphyrin III + Fe2+ (R11329, EC 4.99.1.9). Catalysed by protoporphyrin/coproporphyrin ferrochelatase: HX89_06360.
* Aminofructose 6-phosphate <=> Iminoerythrose 4-phosphate. Aminofructose 6-phosphate + D-Ribose 5-phosphate <=> Iminoerythrose 4-phosphate + Sedoheptulose 7-phosphate (R06590, EC 2.2.1.1). Catalysed by transketolase: HX89_07745.
* AMP <=> ADP. ATP + AMP <=> 2 ADP (R00127, EC 2.7.4.3). Catalysed by adenylate kinase: HX89_03880.
* IMP <=> 1-(5'-Phosphoribosyl)-5-formamido-4-imidazolecarboxamide. IMP + H2O <=> 1-(5'-Phosphoribosyl)-5-formamido-4-imidazolecarboxamide (R01127, EC 3.5.4.10). Catalysed by phosphoribosylaminoimidazolecarboxamide formyltransferase / IMP cyclohydrolase: purH (HX89_10800).
* IMP <=> Xanthosine 5'-phosphate. IMP + NAD+ + H2O <=> Xanthosine 5'-phosphate + NADH + H+ (R01130, EC 1.1.1.205). Catalysed by IMP dehydrogenase: HX89_10935, HX89_10955.
* Xanthosine 5'-phosphate <=> Xanthine. Xanthosine 5'-phosphate + Diphosphate <=> Xanthine + 5-Phospho-alpha-D-ribose 1-diphosphate (R02142, EC 2.4.2.8). Catalysed by hypoxanthine phosphoribosyltransferase: HX89_12600.
* Xanthosine 5'-phosphate <=> Xanthosine. Xanthosine 5'-phosphate + H2O <=> Xanthosine + Orthophosphate (R02719, EC 3.1.3.5). Catalysed by 5'-nucleotidase: HX89_10750.
* Xanthosine <=> Xanthine. Xanthosine + Orthophosphate <=> Xanthine + alpha-D-Ribose 1-phosphate (R02297, EC 2.4.2.1). Catalysed by purine-nucleoside phosphorylase: HX89_10520.
* L-Asparagine <=> L-Aspartate. L-Asparagine + H2O <=> L-Aspartate + Ammonia (R00485, EC 3.5.1.1). Catalysed by L-asparaginase: HX89_08510.
* Sulfate <=> Adenylyl sulfate. ATP + Sulfate <=> Diphosphate + Adenylyl sulfate (R00529, EC 2.7.7.4). Catalysed by sulfate adenylyltransferase subunit 2: HX89_09465.
* (S)-Lactate <=> Pyruvate. (S)-Lactate + NAD+ <=> Pyruvate + NADH + H+ (R00703, EC 1.1.1.27). Catalysed by L-lactate dehydrogenase: ldh (HX89_04265).
* Ethanol <=> Acetaldehyde. Ethanol + NADP+ <=> Acetaldehyde + NADPH + H+ (R00746, EC 1.1.1.2). Catalysed by alcohol dehydrogenase (NADP+): HX89_00420.
* Ethanol <=> Acetaldehyde. Ethanol + NAD+ <=> Acetaldehyde + NADH + H+ (R00754, EC 1.1.1.1). Catalysed by alcohol dehydrogenase, propanol-preferring: HX89_01540, HX89_07205.
* 5-Phosphoribosylamine <=> 5-Phospho-alpha-D-ribose 1-diphosphate. 5-Phosphoribosylamine + Diphosphate + L-Glutamate <=> L-Glutamine + 5-Phospho-alpha-D-ribose 1-diphosphate + H2O (R01072, EC 2.4.2.14). Catalysed by amidophosphoribosyltransferase: HX89_12095.
* L-Leucine <=> 4-Methyl-2-oxopentanoate. L-Leucine + 2-Oxoglutarate <=> 4-Methyl-2-oxopentanoate + L-Glutamate (R01090, EC 2.6.1.42). Catalysed by branched-chain amino acid aminotransferase: HX89_05145, HX89_06715.
* Butanoyl-CoA <=> Crotonoyl-CoA. Butanoyl-CoA + FAD <=> FADH2 + Crotonoyl-CoA (R01175, EC 1.3.3.6, 1.3.8.7). Catalysed by acyl-CoA oxidase: HX89_03590; acyl-CoA dehydrogenase: HX89_02065, HX89_09260.
* Phenyllactate <=> Phenylpyruvate. Phenyllactate + NAD+ <=> Phenylpyruvate + NADH + H+ (R01370, EC 1.1.1.237). Catalysed by hydroxycarboxylate dehydrogenase B: HX89_07150.
* Phenyllactate <=> Phenylpyruvate. Phenyllactate + NADP+ <=> Phenylpyruvate + NADPH + H+ (R01371, EC 1.1.1.237). Catalysed by hydroxycarboxylate dehydrogenase B: HX89_07150.
* alpha-D-Glucose <=> beta-D-Glucose (R01602, EC 5.1.3.3). Catalysed by aldose 1-epimerase: HX89_03375.
* beta-D-Glucose <=> beta-D-Glucose 6-phosphate. ATP + beta-D-Glucose <=> ADP + beta-D-Glucose 6-phosphate (R01600, EC 2.7.1.2). Catalysed by glucokinase: HX89_06165, HX89_06170.
* beta-D-Glucose <=> beta-D-Glucose 6-phosphate. Polyphosphate + beta-D-Glucose <=> Polyphosphate + beta-D-Glucose 6-phosphate (R02187, EC 2.7.1.63). Catalysed by polyphosphate glucokinase: HX89_08785.
* Apo-[acyl-carrier protein] <=> Acyl-carrier protein. CoA + Apo-[acyl-carrier protein] <=> Adenosine 3',5'-bisphosphate + Acyl-carrier protein (R01625, EC 2.7.8.7). Catalysed by holo-[acyl-carrier protein] synthase: HX89_11030.
* alpha-D-Glucose <=> alpha-D-Glucose 6-phosphate. ATP + alpha-D-Glucose <=> ADP + alpha-D-Glucose 6-phosphate (R01786, EC 2.7.1.2). Catalysed by glucokinase: HX89_06165, HX89_06170.
* alpha-D-Glucose <=> alpha-D-Glucose 6-phosphate. Polyphosphate + alpha-D-Glucose <=> Polyphosphate + alpha-D-Glucose 6-phosphate (R02189, EC 2.7.1.63). Catalysed by polyphosphate glucokinase: HX89_08785.
* N-Acetylornithine <=> N-Acetyl-L-glutamate 5-semialdehyde. N-Acetylornithine + 2-Oxoglutarate <=> N-Acetyl-L-glutamate 5-semialdehyde + L-Glutamate (R02283, EC 2.6.1.11). Catalysed by acetylornithine/N-succinyldiaminopimelate aminotransferase: argD (HX89_08600).
* (S)-3-Hydroxybutanoyl-CoA <=> Crotonoyl-CoA. (S)-3-Hydroxybutanoyl-CoA <=> Crotonoyl-CoA + H2O (R03026, EC 4.2.1.17). Catalysed by enoyl-CoA hydratase: HX89_05010.
* (S)-2-Methylbutanoyl-CoA <=> 2-Methylbut-2-enoyl-CoA. (S)-2-Methylbutanoyl-CoA + Acceptor <=> 2-Methylbut-2-enoyl-CoA + Reduced acceptor (R03172, EC 1.3.8.5, 1.3.8.7). Catalysed by acyl-CoA dehydrogenase: HX89_02065, HX89_09260; short-chain 2-methylacyl-CoA dehydrogenase: HX89_03175.
* Links (S)-2-Methylbutanoyl-CoA and CoA. (S)-2-Methylbutanoyl-CoA + Enzyme N6-(dihydrolipoyl)lysine <=> CoA + [Dihydrolipoyllysine-residue (2-methylpropanoyl)transferase] S-(2-methylbutanoyl)dihydrolipoyllysine (R03174, EC 2.3.1.168). Catalysed by 2-oxoisovalerate dehydrogenase E2 component (dihydrolipoyl transacylase): HX89_02120.
* (R)-3-(4-Hydroxyphenyl)lactate <=> 3-(4-Hydroxyphenyl)pyruvate. (R)-3-(4-Hydroxyphenyl)lactate + NAD+ <=> 3-(4-Hydroxyphenyl)pyruvate + NADH + H+ (R03337, EC 1.1.1.237). Catalysed by hydroxycarboxylate dehydrogenase B: HX89_07150.
* (R)-3-(4-Hydroxyphenyl)lactate <=> 3-(4-Hydroxyphenyl)pyruvate. (R)-3-(4-Hydroxyphenyl)lactate + NADP+ <=> 3-(4-Hydroxyphenyl)pyruvate + NADPH + H+ (R03339, EC 1.1.1.237). Catalysed by hydroxycarboxylate dehydrogenase B: HX89_07150.
* (S,S)-Butane-2,3-diol <=> (S)-Acetoin. (S,S)-Butane-2,3-diol + NAD+ <=> (S)-Acetoin + NADH + H+ (R03707, EC 1.1.1.76). Catalysed by meso-butanediol dehydrogenase / (S,S)-butanediol dehydrogenase / diacetyl reductase: HX89_00990.
* 5-Phosphoribosylamine <=> 5'-Phosphoribosylglycinamide. ATP + 5-Phosphoribosylamine + Glycine <=> ADP + Orthophosphate + 5'-Phosphoribosylglycinamide (R04144, EC 6.3.4.13). Catalysed by phosphoribosylamine---glycine ligase: HX89_12150.
* 5'-Phosphoribosylglycinamide <=> 5'-Phosphoribosyl-N-formylglycinamide. 10-Formyltetrahydrofolate + 5'-Phosphoribosylglycinamide <=> Tetrahydrofolate + 5'-Phosphoribosyl-N-formylglycinamide (R04325, EC 2.1.2.2). Catalysed by phosphoribosylglycinamide formyltransferase 1: HX89_10805.
* 5'-Phosphoribosyl-N-formylglycinamide <=> 2-(Formamido)-N1-(5'-phosphoribosyl)acetamidine. ATP + 5'-Phosphoribosyl-N-formylglycinamide + L-Glutamine + H2O <=> ADP + Orthophosphate + 2-(Formamido)-N1-(5'-phosphoribosyl)acetamidine + L-Glutamate (R04463, EC 6.3.5.3). Catalysed by phosphoribosylformylglycinamidine synthase subunit PurS: HX89_12135; phosphoribosylformylglycinamidine synthase subunit PurQ / glutaminase: HX89_12130.
* 2-(Formamido)-N1-(5'-phosphoribosyl)acetamidine <=> Aminoimidazole ribotide. ATP + 2-(Formamido)-N1-(5'-phosphoribosyl)acetamidine <=> ADP + Orthophosphate + Aminoimidazole ribotide (R04208, EC 6.3.3.1). Catalysed by phosphoribosylformylglycinamidine cyclo-ligase: HX89_12090.
* Aminoimidazole ribotide <=> 5-Carboxyamino-1-(5-phospho-D-ribosyl)imidazole. ATP + Aminoimidazole ribotide + HCO3- <=> ADP + Orthophosphate + 5-Carboxyamino-1-(5-phospho-D-ribosyl)imidazole (R07404, EC 6.3.4.18). Catalysed by 5-(carboxyamino)imidazole ribonucleotide synthase: HX89_10415.
* 5-Carboxyamino-1-(5-phospho-D-ribosyl)imidazole <=> 1-(5-Phospho-D-ribosyl)-5-amino-4-imidazolecarboxylate (R07405, EC 5.4.99.18). Catalysed by 5-(carboxyamino)imidazole ribonucleotide mutase: HX89_10410.
* 1-(5-Phospho-D-ribosyl)-5-amino-4-imidazolecarboxylate <=> 1-(5'-Phosphoribosyl)-5-amino-4-(N-succinocarboxamide)-imidazole. ATP + 1-(5-Phospho-D-ribosyl)-5-amino-4-imidazolecarboxylate + L-Aspartate <=> ADP + Orthophosphate + 1-(5'-Phosphoribosyl)-5-amino-4-(N-succinocarboxamide)-imidazole (R04591, EC 6.3.2.6). Catalysed by phosphoribosylaminoimidazole-succinocarboxamide synthase: HX89_12145.
* 1-(5'-Phosphoribosyl)-5-amino-4-(N-succinocarboxamide)-imidazole <=> 1-(5'-Phosphoribosyl)-5-amino-4-imidazolecarboxamide. 1-(5'-Phosphoribosyl)-5-amino-4-(N-succinocarboxamide)-imidazole <=> Fumarate + 1-(5'-Phosphoribosyl)-5-amino-4-imidazolecarboxamide (R04559, EC 4.3.2.2). Catalysed by adenylosuccinate lyase: HX89_01895.
* 1-(5'-Phosphoribosyl)-5-amino-4-imidazolecarboxamide <=> 1-(5'-Phosphoribosyl)-5-formamido-4-imidazolecarboxamide. 10-Formyltetrahydrofolate + 1-(5'-Phosphoribosyl)-5-amino-4-imidazolecarboxamide <=> Tetrahydrofolate + 1-(5'-Phosphoribosyl)-5-formamido-4-imidazolecarboxamide (R04560, EC 2.1.2.3). Catalysed by phosphoribosylaminoimidazolecarboxamide formyltransferase / IMP cyclohydrolase: purH.
* (2S,3S)-3-Hydroxy-2-methylbutanoyl-CoA <=> 2-Methylbut-2-enoyl-CoA. (2S,3S)-3-Hydroxy-2-methylbutanoyl-CoA <=> 2-Methylbut-2-enoyl-CoA + H2O (R04204, EC 4.2.1.17). Catalysed by enoyl-CoA hydratase: HX89_05010.
* dTDP-6-deoxy-beta-L-talose <=> dTDP-L-rhamnose (R10279, EC 5.1.3.25). Catalysed by dTDP-L-rhamnose 4-epimerase: HX89_10735.
* meso-2,3-Butanediol <=> (R)-Acetoin. meso-2,3-Butanediol + NAD+ <=> (R)-Acetoin + NADH + H+ (R10505, EC 1.1.1.-). Catalysed by meso-butanediol dehydrogenase / (S,S)-butanediol dehydrogenase / diacetyl reductase: HX89_00990.
* Very-long-chain acyl-CoA <=> Very-long-chain alpha-carboxyacyl-CoA. ATP + Very-long-chain acyl-CoA + HCO3- <=> ADP + Orthophosphate + Very-long-chain alpha-carboxyacyl-CoA (R13256, EC 6.4.1.-). Catalysed by acetyl-CoA/propionyl-CoA/long-chain acyl-CoA carboxylase, biotin carboxylase, biotin carboxyl carrier protein: HX89_10505; propionyl-CoA/long-chain acyl-CoA carboxylase carboxyl transferase subunit: HX89_10435; acyl-CoA carboxylase epsilon subunit: HX89_10440.
* Links Very-long-chain acyl-[acyl-carrier protein] and Very-long-chain trans-2-enoyl-[acyl-carrier protein]. Very-long-chain acyl-[acyl-carrier protein] + NAD+ <=> Very-long-chain trans-2-enoyl-[acyl-carrier protein] + NADH + H+ (R13265, EC 1.3.1.118). Catalysed by meromycolic acid enoyl-[acyl-carrier protein] reductase: HX89_07630.
* UDP-glucose <=> D-Glucose 1-phosphate. UTP + D-Glucose 1-phosphate <=> Diphosphate + UDP-glucose (R00289, EC 2.7.7.9). Catalysed by UTP--glucose-1-phosphate uridylyltransferase: HX89_11400.
* D-Fructose <=> D-Fructose 6-phosphate. ATP + D-Fructose <=> ADP + D-Fructose 6-phosphate (R00760, EC 2.7.1.4). Catalysed by fructokinase: HX89_03990.
* Sucrose <=> D-Fructose. Sucrose + H2O <=> D-Fructose + D-Glucose (R00801, EC 3.2.1.20). Catalysed by alpha-glucosidase: HX89_05315.
* UDP-glucose <=> alpha,alpha'-Trehalose 6-phosphate. UDP-glucose + alpha-D-Glucose 6-phosphate <=> UDP + alpha,alpha'-Trehalose 6-phosphate (R02737, EC 2.4.1.15). Catalysed by trehalose 6-phosphate synthase: HX89_11695.
* (S)-3-Methyl-2-oxopentanoic acid + Enzyme N6-(lipoyl)lysine <=> [Dihydrolipoyllysine-residue (2-methylpropanoyl)transferase] S-(2-methylbutanoyl)dihydrolipoyllysine + CO2 (R04225, EC 1.2.4.4). Catalysed by 2-oxoisovalerate dehydrogenase E1 component subunit alpha: HX89_02110; 2-oxoisovalerate dehydrogenase E1 component subunit beta: HX89_02115.
* Enzyme N6-(dihydrolipoyl)lysine + NAD+ <=> Enzyme N6-(lipoyl)lysine + NADH + H+ (R07618, EC 1.8.1.4). Catalysed by dihydrolipoyl dehydrogenase: HX89_08695.
* Long-chain acyl-[acyl-carrier protein] + NAD+ <=> Long-chain trans-2-enoyl-[acyl-carrier protein] + NADH + H+ (R13261, EC 1.3.1.118). Catalysed by meromycolic acid enoyl-[acyl-carrier protein] reductase: HX89_07630.

The pathway described above: Biosynthesis of secondary metabolites - Dermacoccus nishinomiyaensis
KEGG pathway dni01110

Modules complete in this genome
* Valine/isoleucine biosynthesis, pyruvate => valine / 2-oxobutanoate => isoleucine (M00019)
* Cysteine biosynthesis, serine => cysteine (M00021)
* Histidine biosynthesis, PRPP => histidine (M00026)
* Glyoxylate cycle (M00012)
* Threonine biosynthesis, aspartate => homoserine => threonine (M00018)
* Leucine biosynthesis, 2-oxoisovalerate => 2-oxoisocaproate (M00432)
